One subsystem of m9-EX_sbt__D_e:10.0-EX_arg__L_e:10.0Context_Model (extrevaro/e-merlin), a genome-scale metabolic model of Escherichia coli str. K-12 substr. MG1655: 169 reactions and 145 genes (part 1 of 2).
The model file names no subsystems; reactions are grouped by the subsystem or pathway that their identifiers have in BiGG, VMH, KEGG or MetaCyc, so a group may be only a fragment of its pathway.

reaction | equation | compartment | EC | gene rule | PMID
1,4-alpha-D-glucan transport via ABC system (periplasm) | ATP C10H12N5O13P3 [cytosol] + H2O [cytosol] + 1,4-alpha-D-glucan [periplasm] -> 1,4-alpha-D-glucan [cytosol] + ADP C10H12N5O10P2 [cytosol] + H+ [cytosol] + Phosphate [cytosol] | several | - | malG [b4032] and malF [b4033] and malE [b4034] and malK [b4035] | -
5-Methylthio-D-ribose transport via proton symport (periplasm) | 5-Methylthio-D-ribose [cytosol] + H+ [cytosol] -> 5-Methylthio-D-ribose [periplasm] + H+ [periplasm] | several | - | - | -
4-aminobutyrate transport in via proton symport (periplasm) | 4-Aminobutanoate [periplasm] + H+ [periplasm] -> 4-Aminobutanoate [cytosol] + H+ [cytosol] | several | - | gabP [b2663] | -
Acetoacetate transport via proton symport  (periplasm) | Acetoacetate [periplasm] + H+ [periplasm] <-> Acetoacetate [cytosol] + H+ [cytosol] | several | - | atoE [b2223] | -
N-acetylneuraminate proton symport (periplasm) | N-Acetylneuraminate [periplasm] + H+ [periplasm] -> N-Acetylneuraminate [cytosol] + H+ [cytosol] | several | - | nanT [b3224] | -
Acetate reversible transport via proton symport (periplasm) | Acetate [periplasm] + H+ [periplasm] <-> Acetate [cytosol] + H+ [cytosol] | several | - | - | -
Na+/Acetate symport (periplasm) | Acetate [periplasm] + Sodium [periplasm] -> Acetate [cytosol] + Sodium [cytosol] | several | - | actP [b4067] | -
D-alanyl-D-alanine (DalaDala) transport via ABC system (periplasm) | ATP C10H12N5O13P3 [cytosol] + H2O [cytosol] + D-Alanyl-D-alanine [periplasm] -> ADP C10H12N5O10P2 [cytosol] + D-Alanyl-D-alanine [cytosol] + H+ [cytosol] + Phosphate [cytosol] | several | - | (ddpF [b1483] and ddpD [b1484] and ddpC [b1485] and ddpB [b1486] and ddpA [b1487]) or (dppF [b3540] and dppD [b3541] and dppC [b3542] and dppB [b3543] and dppA [b3544]) | -
Adenine transport via proton symport (reversible) (periplasm) | Adenine [periplasm] + H+ [periplasm] <-> Adenine [cytosol] + H+ [cytosol] | several | - | xanP [b3654] or adeP [b3714] | -
Adenosine transport in via proton symport (periplasm) | Adenosine [periplasm] + H+ [periplasm] -> Adenosine [cytosol] + H+ [cytosol] | several | - | nupC [b2393] or nupG [b2964] | -
Adenosine transport in via proton symport (periplasm) | Adenosine [periplasm] + H+ [periplasm] <-> Adenosine [cytosol] + H+ [cytosol] | several | - | xapB [b2406] | -
L-alanine transport in via proton symport (periplasm) | L-Alanine [periplasm] + H+ [periplasm] -> L-Alanine [cytosol] + H+ [cytosol] | several | - | cycA [b4208] | -
Allantoin transport in via proton symport (periplasm) | Allantoin [periplasm] + H+ [periplasm] <-> Allantoin [cytosol] + H+ [cytosol] | several | - | allW [b0511] | -
D-allose transport via ABC system (periplasm) | ATP C10H12N5O13P3 [cytosol] + H2O [cytosol] + D-Allose [periplasm] -> ADP C10H12N5O10P2 [cytosol] + D-Allose [cytosol] + H+ [cytosol] + Phosphate [cytosol] | several | - | alsC [b4086] and alsA [b4087] and alsB [b4088] | -
Aspartate transport via proton symport (2 H) (periplasm) | L-Aspartate [periplasm] + 2 H+ [periplasm] -> L-Aspartate [cytosol] + 2 H+ [cytosol] | several | - | dctA [b3528] | -
L-asparate transport via proton symport (3 H) (periplasm) | L-Aspartate [periplasm] + 3 H+ [periplasm] -> L-Aspartate [cytosol] + 3 H+ [cytosol] | several | - | dcuB [b4123] or dcuA [b4138] | -
L-aspartate transport in via proton symport (periplasm) | L-Aspartate [periplasm] + H+ [periplasm] -> L-Aspartate [cytosol] + H+ [cytosol] | several | - | gltP [b4077] | -
Cob(1)alamin transport via ABC system (periplasm) | ATP C10H12N5O13P3 [cytosol] + H2O [cytosol] + Cob(I)alamin [periplasm] -> ADP C10H12N5O10P2 [cytosol] + Cob(I)alamin [cytosol] + H+ [cytosol] + Phosphate [cytosol] | several | 3.6.3.33 | btuF [b0158] and btuD [b1709] and btuC [b1711] | -
Beta-alanine transport in via proton symport (periplasm) | Beta-Alanine [periplasm] + H+ [periplasm] -> Beta-Alanine [cytosol] + H+ [cytosol] | several | - | cycA [b4208] | -
Butanesulfonate transport via ABC system (periplasm) | ATP C10H12N5O13P3 [cytosol] + H2O [cytosol] + Butanesulfonate [periplasm] -> ADP C10H12N5O10P2 [cytosol] + Butanesulfonate [cytosol] + H+ [cytosol] + Phosphate [cytosol] | several | - | (tauA [b0365] and tauB [b0366] and tauC [b0367]) or (ssuB [b0933] and ssuC [b0934] and ssuA [b0936]) | -
L-Cysteinylglycine (Cys-Gly) transport via ABC system (periplasm) | ATP C10H12N5O13P3 [cytosol] + H2O [cytosol] + Cys Gly C5H10N2O3S [periplasm] -> ADP C10H12N5O10P2 [cytosol] + Cys Gly C5H10N2O3S [cytosol] + H+ [cytosol] + Phosphate [cytosol] | several | - | dppF [b3540] and dppD [b3541] and dppC [b3542] and dppB [b3543] and dppA [b3544] | -
Choline transport via proton symport (periplasm) | Choline C5H14NO [periplasm] + H+ [periplasm] -> Choline C5H14NO [cytosol] + H+ [cytosol] | several | - | betT [b0314] or yeaV [b1801] | -
Butyrate transport via proton symport, reversible (periplasm) | Butyrate (n-C4:0) [periplasm] + H+ [periplasm] <-> Butyrate (n-C4:0) [cytosol] + H+ [cytosol] | several | - | atoE [b2223] | -
Lysine/Cadaverine antiporter (periplasm) | 1,5-Diaminopentane [cytosol] + H+ [periplasm] + L-Lysine [periplasm] -> L-Lysine [cytosol] + H+ [cytosol] + 1,5-Diaminopentane [periplasm] | several | - | cadB [b4132] | -
CO2 transporter via diffusion (periplasm) | CO2 [periplasm] <-> CO2 [cytosol] | several | - | none (spontaneous) | -
Carnitine/butyrobetaine antiporter (periplasm) | Gamma-butyrobetaine [cytosol] + L-Carnitine [periplasm] -> L-Carnitine [cytosol] + Gamma-butyrobetaine [periplasm] | several | - | caiT [b0040] | -
L-carnitine/D-carnitine antiporter (periplasm) | D-Carnitine [cytosol] + L-Carnitine [periplasm] -> L-Carnitine [cytosol] + D-Carnitine [periplasm] | several | - | caiT [b0040] | -
Cytidine transport in via proton symport (periplasm) | Cytidine [periplasm] + H+ [periplasm] -> Cytidine [cytosol] + H+ [cytosol] | several | - | nupC [b2393] or nupG [b2964] | -
Cytidine transport in via proton symport (periplasm) | Cytidine [periplasm] + H+ [periplasm] <-> Cytidine [cytosol] + H+ [cytosol] | several | - | xapB [b2406] | -
D-lactate transport via proton symport (periplasm) | H+ [periplasm] + D-Lactate [periplasm] <-> H+ [cytosol] + D-Lactate [cytosol] | several | - | glcA [b2975] or lldP [b3603] | -
Deoxyadenosine transport in via proton symport (periplasm) | Deoxyadenosine [periplasm] + H+ [periplasm] -> Deoxyadenosine [cytosol] + H+ [cytosol] | several | - | nupC [b2393] or nupG [b2964] | -
D-alanine transport in via proton symport (periplasm) | D-Alanine [periplasm] + H+ [periplasm] -> D-Alanine [cytosol] + H+ [cytosol] | several | - | cycA [b4208] | -
Deoxycytidine transport in via proton symport (periplasm) | Deoxycytidine [periplasm] + H+ [periplasm] -> Deoxycytidine [cytosol] + H+ [cytosol] | several | - | nupC [b2393] or nupG [b2964] | -
2-dehydro-3-deoxy-D-gluconate transport via proton symport, reversible (periplasm) | 2-Dehydro-3-deoxy-D-gluconate [periplasm] + H+ [periplasm] <-> 2-Dehydro-3-deoxy-D-gluconate [cytosol] + H+ [cytosol] | several | - | kdgT [b3909] | -
Deoxyguanosine transport in via proton symport (periplasm) | Deoxyguanosine [periplasm] + H+ [periplasm] -> Deoxyguanosine [cytosol] + H+ [cytosol] | several | - | nupG [b2964] | -
L-arabinose transport via ABC system (periplasm) | ATP C10H12N5O13P3 [cytosol] + H2O [cytosol] + L-Arabinose [periplasm] -> ADP C10H12N5O10P2 [cytosol] + L-Arabinose [cytosol] + H+ [cytosol] + Phosphate [cytosol] | several | 3.6.3.17 | araG [b1900] and araF [b1901] and araH [b4460] | -
Arginine/agmatine antiport (periplasm) | Agmatine [cytosol] + L-Arginine [periplasm] <-> L-Arginine [cytosol] + Agmatine [periplasm] | several | - | adiC [b4115] | -
Arginine/ornithine antiporter (periplasm) | Ornithine [cytosol] + L-Arginine [periplasm] <-> L-Arginine [cytosol] + Ornithine [periplasm] | several | - | ydgI [b1605] | -
Putrescine/ornithine antiporter (periplasm) | Ornithine [cytosol] + Putrescine [periplasm] <-> Putrescine [cytosol] + Ornithine [periplasm] | several | - | potE [b0692] | -
D-serine transport in via proton symport (periplasm) | H+ [periplasm] + D-Serine [periplasm] -> H+ [cytosol] + D-Serine [cytosol] | several | - | cycA [b4208] | -
Deoxyinosine transport in via proton symport (periplasm) | Deoxyinosine [periplasm] + H+ [periplasm] -> Deoxyinosine [cytosol] + H+ [cytosol] | several | - | nupG [b2964] | -
Deoxyuridine transport in via proton symport (periplasm) | Deoxyuridine [periplasm] + H+ [periplasm] -> Deoxyuridine [cytosol] + H+ [cytosol] | several | - | nupC [b2393] or nupG [b2964] | -
Ethanol reversible transport via diffusion (periplasm) | Ethanol [periplasm] <-> Ethanol [cytosol] | several | - | none (spontaneous) | -
Fructose-6-phosphate transport via phosphate antiport (periplasm) | 2 Phosphate [cytosol] + D-Fructose 6-phosphate [periplasm] -> D-Fructose 6-phosphate [cytosol] + 2 Phosphate [periplasm] | several | - | uhpT [b3666] | -
Fructoselysine transport via proton symport (periplasm) | H+ [periplasm] + Fructoselysine [periplasm] -> Fructoselysine [cytosol] + H+ [cytosol] | several | - | frlA [b3370] | -
D-fructuronate transport via proton symport, reversible (periplasm) | H+ [periplasm] + D-Fructuronate [periplasm] <-> D-Fructuronate [cytosol] + H+ [cytosol] | several | - | gntP [b4321] | -
L-fucose transport via proton symport (periplasm) | H+ [periplasm] + L-Fucose [periplasm] <-> L-Fucose [cytosol] + H+ [cytosol] | several | - | fucP [b2801] | -
Fumarate transport via proton symport (2 H) (periplasm) | 2 H+ [periplasm] + Fumarate [periplasm] -> Fumarate [cytosol] + 2 H+ [cytosol] | several | - | dctA [b3528] | -
Fumarate transport via proton symport (3 H) (periplasm) | 3 H+ [periplasm] + Fumarate [periplasm] -> Fumarate [cytosol] + 3 H+ [cytosol] | several | - | dcuC [b0621] or dcuB [b4123] or dcuA [b4138] | -
Glucose-6-phosphate transport via phosphate antiport (periplasm) | 2 Phosphate [cytosol] + D-Glucose 6-phosphate [periplasm] -> D-Glucose 6-phosphate [cytosol] + 2 Phosphate [periplasm] | several | - | uhpT [b3666] | -
D-gluconate transport via proton symport, reversible (periplasm) | D-Gluconate [periplasm] + H+ [periplasm] <-> D-Gluconate [cytosol] + H+ [cytosol] | several | - | gntT [b3415] or idnT [b4265] or gntP [b4321] or gntU [b4476] | -
L-galactonate transport via proton symport (periplasm) | L-Galactonate [periplasm] + H+ [periplasm] -> L-Galactonate [cytosol] + H+ [cytosol] | several | - | lgoT [b4356] | -
D-galactonate transport via proton symport (periplasm) | D-Galactonate [periplasm] + H+ [periplasm] -> D-Galactonate [cytosol] + H+ [cytosol] | several | - | dgoT [b3691] | -
D-galactarte transport via proton symport, reversible (periplasm) | D-Galactarate [periplasm] + H+ [periplasm] <-> D-Galactarate [cytosol] + H+ [cytosol] | several | - | gudP [b2789] or garP [b3127] | -
D-glucarate transport via proton symport, reversible (periplasm) | D-Glucarate [periplasm] + H+ [periplasm] <-> D-Glucarate [cytosol] + H+ [cytosol] | several | - | gudP [b2789] or garP [b3127] | -
D-glucuronate transport via proton symport, reversible (periplasm) | D-Glucuronate [periplasm] + H+ [periplasm] <-> D-Glucuronate [cytosol] + H+ [cytosol] | several | - | exuT [b3093] or kdgT [b3909] | -
D-glucose transport via ABC system (periplasm) | ATP C10H12N5O13P3 [cytosol] + H2O [cytosol] + D-Glucose [periplasm] -> ADP C10H12N5O10P2 [cytosol] + D-Glucose [cytosol] + H+ [cytosol] + Phosphate [cytosol] | several | 3.6.3.17 | mglC [b2148] and mglA [b2149] and mglB [b2150] | -
D-glucose transport via PEP:Pyr PTS (periplasm) | Phosphoenolpyruvate [cytosol] + D-Glucose [periplasm] -> D-Glucose 6-phosphate [cytosol] + Pyruvate [cytosol] | several | - | (ptsG [b1101] and ptsH [b2415] and ptsI [b2416] and crr [b2417]) or (malX [b1621] and ptsH [b2415] and ptsI [b2416] and crr [b2417]) or (manX [b1817] and manY [b1818] and manZ [b1819] and ptsH [b2415] and ptsI [b2416]) | -
D-galactose transport via ABC system (periplasm) | ATP C10H12N5O13P3 [cytosol] + H2O [cytosol] + D-Galactose [periplasm] -> ADP C10H12N5O10P2 [cytosol] + D-Galactose [cytosol] + H+ [cytosol] + Phosphate [cytosol] | several | 3.6.3.17 | (mglC [b2148] and mglA [b2149] and mglB [b2150]) or (ytfQ [b4227] and ytfT [b4230] and yjfF [b4231] and ytfR [b4485]) | -
D-Glucosamine 6-phosphate transport via phosphate antiport (periplasm) | 2 Phosphate [cytosol] + D-Glucosamine 6-phosphate [periplasm] -> D-Glucosamine 6-phosphate [cytosol] + 2 Phosphate [periplasm] | several | - | uhpT [b3666] | -
L-glutamate transport via proton symport, reversible (periplasm) | L-Glutamate [periplasm] + H+ [periplasm] <-> L-Glutamate [cytosol] + H+ [cytosol] | several | - | gltP [b4077] | -
Na+/glutamate symport (periplasm) | L-Glutamate [periplasm] + Sodium [periplasm] -> L-Glutamate [cytosol] + Sodium [cytosol] | several | - | gltS [b3653] | -
Glyceraldehyde facilitated diffusion (periplasm) | D-Glyceraldehyde [periplasm] <-> D-Glyceraldehyde [cytosol] | several | - | glpF [b3927] | -
Glycine betaine transport via proton symport (periplasm) | Glycine betaine [periplasm] + H+ [periplasm] -> Glycine betaine [cytosol] + H+ [cytosol] | several | - | yeaV [b1801] or proP [b4111] | -
Glycerol-3-phosphate : phosphate antiporter (periplasm) | Phosphate [cytosol] + Glycerol 3-phosphate [periplasm] -> Glycerol 3-phosphate [cytosol] + Phosphate [periplasm] | several | - | glpT [b2240] | -
D-glycerate transport via proton symport, reversible (periplasm) | (R)-Glycerate [periplasm] + H+ [periplasm] <-> (R)-Glycerate [cytosol] + H+ [cytosol] | several | - | gudP [b2789] or garP [b3127] | -
H2O transport via diffusion (periplasm) | H2O [periplasm] <-> H2O [cytosol] | several | - | aqpZ [b0875] (can also be spontaneous) | -
Glycolate transport via proton symport, reversible (periplasm) | Glycolate C2H3O3 [periplasm] + H+ [periplasm] <-> Glycolate C2H3O3 [cytosol] + H+ [cytosol] | several | - | glcA [b2975] or lldP [b3603] | -
Glycolate transport via sodium symport (periplasm) | Glycolate C2H3O3 [periplasm] + Sodium [periplasm] -> Glycolate C2H3O3 [cytosol] + Sodium [cytosol] | several | - | actP [b4067] | -
Glycerol transport via channel (periplasm) | Glycerol [cytosol] <-> Glycerol [periplasm] | several | - | glpF [b3927] (can also be spontaneous) | -
H2s transport (periplasm) | Hydrogen sulfide [cytosol] -> Hydrogen sulfide [periplasm] | several | - | none (spontaneous) | -
Glycine transport in via proton symport (periplasm) | Glycine [periplasm] + H+ [periplasm] -> Glycine [cytosol] + H+ [cytosol] | several | - | yeaV [b1801] or cycA [b4208] | -
Glycine transport in via proton symport (periplasm) | Glycine [periplasm] + H+ [periplasm] <-> Glycine [cytosol] + H+ [cytosol] | several | - | - | -
3-hydroxycinnamic acid transport via proton symport, reversible (periplasm) | 3-hydroxycinnamic acid [periplasm] + H+ [periplasm] <-> 3-hydroxycinnamic acid [cytosol] + H+ [cytosol] | several | - | mhpT [b0353] | -
Hexanoate transport via proton symport, reversible (periplasm) | H+ [periplasm] + Hexanoate (n-C6:0) [periplasm] <-> H+ [cytosol] + Hexanoate (n-C6:0) [cytosol] | several | - | atoE [b2223] | -
Guanosine transport in via proton symport (periplasm) | Guanosine [periplasm] + H+ [periplasm] -> Guanosine [cytosol] + H+ [cytosol] | several | - | nupG [b2964] | -
3-(3-hydroxyphenyl)propionate transport via proton symport, reversible (periplasm) | 3-(3-hydroxy-phenyl)propionate [periplasm] + H+ [periplasm] <-> 3-(3-hydroxy-phenyl)propionate [cytosol] + H+ [cytosol] | several | - | mhpT [b0353] | -
Reduced glutathione via ABC system (periplasm) | ATP C10H12N5O13P3 [cytosol] + H2O [cytosol] + Reduced glutathione [periplasm] -> ADP C10H12N5O10P2 [cytosol] + Reduced glutathione [cytosol] + H+ [cytosol] + Phosphate [cytosol] | several | - | gsiA [b0829] and gsiB [b0830] and gsiC [b0831] and gsiD [b0832] | -
Isethionate transport via ABC system (periplasm) | ATP C10H12N5O13P3 [cytosol] + H2O [cytosol] + Isethionic acid [periplasm] -> ADP C10H12N5O10P2 [cytosol] + H+ [cytosol] + Phosphate [cytosol] + Isethionic acid [cytosol] | several | - | (tauA [b0365] and tauB [b0366] and tauC [b0367]) or (ssuB [b0933] and ssuC [b0934] and ssuA [b0936]) | -
KDO(2)-lipid IV A transport via ABC system (periplasm) | ATP C10H12N5O13P3 [cytosol] + H2O [cytosol] + KDO(2)-lipid IV(A) [cytosol] -> ADP C10H12N5O10P2 [cytosol] + H+ [cytosol] + Phosphate [cytosol] + KDO(2)-lipid IV(A) [periplasm] | several | - | msbA [b0914] | -
L-lactate reversible transport via proton symport (periplasm) | H+ [periplasm] + L-Lactate [periplasm] <-> H+ [cytosol] + L-Lactate [cytosol] | several | - | glcA [b2975] or lldP [b3603] | -
L-alanyl-D-glutamate transport in via proton symport (periplasm) | L-alanine-D-glutamate [periplasm] + H+ [periplasm] -> L-alanine-D-glutamate [cytosol] + H+ [cytosol] | several | - | dtpD [b0709] or dtpA [b1634] or dtpB [b3496] or dtpC [b4130] | -
L-alanyl-L-glutamate transport in via proton symport (periplasm) | L-alanine-L-glutamate [periplasm] + H+ [periplasm] -> L-alanine-L-glutamate [cytosol] + H+ [cytosol] | several | - | dtpD [b0709] or dtpA [b1634] or dtpB [b3496] or dtpC [b4130] | -
Indole transport via proton symport, reversible (periplasm) | H+ [periplasm] + Indole [periplasm] <-> H+ [cytosol] + Indole [cytosol] | several | - | mtr [b3161] | -
Na+/myo-inositol symporter (periplasm) | Sodium [periplasm] + Myo-Inositol [periplasm] -> Sodium [cytosol] + Myo-Inositol [cytosol] | several | - | yidK [b3679] | -
Lactose transport via proton symport (periplasm) | H+ [periplasm] + Lactose C12H22O11 [periplasm] <-> Lactose C12H22O11 [cytosol] + H+ [cytosol] | several | - | lacY [b0343] | -
Inosine transport in via proton symport (periplasm) | H+ [periplasm] + Inosine [periplasm] -> H+ [cytosol] + Inosine [cytosol] | several | - | nupG [b2964] | -
Inosine transport in via proton symport (periplasm) | H+ [periplasm] + Inosine [periplasm] <-> H+ [cytosol] + Inosine [cytosol] | several | - | xapB [b2406] | -
L-Lyxose transport via proton symport (periplasm) | H+ [periplasm] + L-Lyxose [periplasm] -> L-Lyxose [cytosol] + H+ [cytosol] | several | - | rhaT [b3907] | -
D-Malate transport via proton symport (2 H) (periplasm) | 2 H+ [periplasm] + D-Malate [periplasm] -> D-Malate [cytosol] + 2 H+ [cytosol] | several | - | dctA [b3528] | -
Maltohexaose transport via ABC system (periplasm) | ATP C10H12N5O13P3 [cytosol] + H2O [cytosol] + Maltohexaose [periplasm] -> ADP C10H12N5O10P2 [cytosol] + H+ [cytosol] + Maltohexaose [cytosol] + Phosphate [cytosol] | several | - | malG [b4032] and malF [b4033] and malE [b4034] and malK [b4035] | -
Maltopentaose transport via ABC system (periplasm) | ATP C10H12N5O13P3 [cytosol] + H2O [cytosol] + Maltopentaose [periplasm] -> ADP C10H12N5O10P2 [cytosol] + H+ [cytosol] + Maltopentaose [cytosol] + Phosphate [cytosol] | several | - | malG [b4032] and malF [b4033] and malE [b4034] and malK [b4035] | -
Methanol reversible transport via diffusion (periplasm) | Methanol [periplasm] <-> Methanol [cytosol] | several | - | none (spontaneous) | -
Maltotriose transport via ABC system (periplasm) | ATP C10H12N5O13P3 [cytosol] + H2O [cytosol] + Maltotriose C18H32O16 [periplasm] -> ADP C10H12N5O10P2 [cytosol] + H+ [cytosol] + Maltotriose C18H32O16 [cytosol] + Phosphate [cytosol] | several | 3.6.3 | malG [b4032] and malF [b4033] and malE [b4034] and malK [b4035] | -
Maltotetraose transport via ABC system (periplasm) | ATP C10H12N5O13P3 [cytosol] + H2O [cytosol] + Maltotetraose [periplasm] -> ADP C10H12N5O10P2 [cytosol] + H+ [cytosol] + Maltotetraose [cytosol] + Phosphate [cytosol] | several | 3.6.3 | malG [b4032] and malF [b4033] and malE [b4034] and malK [b4035] | -

Subsystem: Transport, Inner Membrane